Cofactor and Prosthetic Group Biosynthesis in an organism or community that the file does not name
Subsystem of NP_bin_50_pep (JianfengLiu1/Biohydrogen_GEMs_iMeta), a genome-scale metabolic model of an organism or community that the file does not name. It holds 41 reactions and 18 genes.
The model file names no subsystems; reactions are grouped by the subsystem or pathway that their identifiers have in BiGG, VMH, KEGG or MetaCyc, so a group may be only a fragment of its pathway.

1. 4-amino-4-deoxychorismate synthase (ADCS), EC 2.6.1.85
   Chorismate + L-Glutamine => 4-amino-4-deoxychorismate + L-Glutamate  (cytosol)
   Genes: NP_bin_50_GM000312
   Rhea 11672, 11673; KEGG R01716; MetaNetX MNXR95440

2. 4-aminobenzoate synthase (ADCL), EC 4.1.3.38
   4-amino-4-deoxychorismate => 4-Aminobenzoate + H+ + Pyruvate  (cytosol)
   Genes: NP_bin_50_GM000282
   Rhea 16201, 16202; KEGG R05553; MetaNetX MNXR95436

3. 1-deoxy-D-xylulose 5-phosphate synthase (DXPS), EC 2.2.1.7
   Glyceraldehyde 3-phosphate + H+ + Pyruvate => CO2 + 1-deoxy-D-xylulose 5-phosphate  (cytosol)
   Rhea 12605, 12606; KEGG R05636; MetaNetX MNXR97831

4. 1-deoxy-D-xylulose reductoisomerase (DXPRIi), EC 1.1.1.267
   1-deoxy-D-xylulose 5-phosphate + H+ + Nicotinamide adenine dinucleotide phosphate - reduced => 2-C-methyl-D-erythritol 4-phosphate + Nicotinamide adenine dinucleotide phosphate  (cytosol)
   Genes: NP_bin_50_GM000693
   Rhea 13717, 13718; KEGG R05688; MetaNetX MNXR97830

5. 2-C-methyl-D-erythritol 4-phosphate cytidylyltransferase (MEPCT), EC 2.7.7.60
   2-C-methyl-D-erythritol 4-phosphate + CTP + H+ => 4-(cytidine 5'-diphospho)-2-C-methyl-D-erythritol + Diphosphate  (cytosol)
   Genes: NP_bin_50_GM000814
   Rhea 13429, 13430; KEGG R05633; MetaNetX MNXR96807

6. 4-(cytidine 5'-diphospho)-2-C-methyl-D-erythritol kinase (CDPMEK), EC 2.7.1.148
   4-(cytidine 5'-diphospho)-2-C-methyl-D-erythritol + ATP => 2-phospho-4-(cytidine 5'-diphospho)-2-C-methyl-D-erythritol + ADP + H+  (cytosol)
   Genes: NP_bin_50_GM000461
   Rhea 18437, 18438; KEGG R05634; MetaNetX MNXR96558

7. 2-C-methyl-D-erythritol 2,4-cyclodiphosphate synthase (MECDPS), EC 4.6.1.12
   2-phospho-4-(cytidine 5'-diphospho)-2-C-methyl-D-erythritol => 2-C-methyl-D-erythritol 2,4-cyclodiphosphate + CMP  (cytosol)
   Rhea 23864, 23865; KEGG R05637; MetaNetX MNXR101424

8. Glutamyl-tRNA synthetase (GLUTRS), EC 6.1.1.17, 6.1.1.24
   ATP + L-Glutamate + TRNA (Glu) => AMP + L-Glutamyl-tRNA(Glu) + Diphosphate  (cytosol)
   Genes: NP_bin_50_GM001215
   KEGG R05578; MetaNetX MNXR100295

9. Glutamyl-tRNA reductase (GLUTRR), EC 1.2.1.70
   L-Glutamyl-tRNA(Glu) + H+ + Nicotinamide adenine dinucleotide phosphate - reduced => L-Glutamate 1-semialdehyde + Nicotinamide adenine dinucleotide phosphate + TRNA (Glu)  (cytosol)
   KEGG R04109; MetaNetX MNXR100294

10. GSEALD
   L-Glutamate 1-semialdehyde + H2O + Nicotinamide adenine dinucleotide phosphate => L-Glutamate + 2 H+ + Nicotinamide adenine dinucleotide phosphate - reduced  (cytosol)

11. O-Phospho-4-hydroxy-L-threonine:2-oxoglutarate aminotransferase (OHPBAT), EC 2.6.1.52
   L-Glutamate + 2-Oxo-3-hydroxy-4-phosphobutanoate <=> 2-Oxoglutarate + O-Phospho-4-hydroxy-L-threonine  (cytosol)
   Rhea 16573, 16574; KEGG R05085; MetaNetX MNXR102169

12. Biotin synthase (ala-L producing) (BTS2)
   L-Cysteine + Dethiobiotin <=> L-Alanine + Biotin + 2 H+  (cytosol)
   MetaNetX MNXR96341

13. Alanine transaminase (ALATA_L2)
   L-Alanine + Pyridoxal 5'-phosphate => Pyridoxamine 5'-phosphate + Pyruvate  (cytosol)
   Genes: NP_bin_50_GM000498
   Rhea 30023, 30024; MetaNetX MNXR95699

14. Hypothetical enyme (HYPOE), EC 3.1.3.74
   H2O + Pyridoxamine 5'-phosphate => Phosphate + Pyridoxamine  (cytosol)
   Rhea 25135, 25136; KEGG R02494; MetaNetX MNXR100763

15. Pyridoxamine kinase (PYDAMK), EC 2.7.1.35
   ATP + Pyridoxamine => ADP + H+ + Pyridoxamine 5'-phosphate  (cytosol)
   Genes: NP_bin_50_GM001268
   Rhea 25104, 25105; KEGG R02493; MetaNetX MNXR103357

16. Biotin synthase (BTS3r), EC 2.8.1.6
   Dethiobiotin + 2 Sulfur <=> Biotin + Hydrogen sulfide  (cytosol)
   MetaNetX MNXR138148

17. Dihydrofolate reductase (DHFR), EC 1.5.1.3
   7,8-Dihydrofolate + H+ + Nicotinamide adenine dinucleotide phosphate - reduced <=> Nicotinamide adenine dinucleotide phosphate + 5,6,7,8-Tetrahydrofolate  (cytosol)
   Genes: NP_bin_50_GM000867
   Rhea 15009, 15010; KEGG R00939; MetaNetX MNXR97401

18. 1-hydroxy-2-methyl-2-(E)-butenyl 4-diphosphate reductase (dmpp) (DMPPS), EC 1.17.1.2
   1-hydroxy-2-methyl-2-(E)-butenyl 4-diphosphate + H+ + Nicotinamide adenine dinucleotide - reduced => Dimethylallyl diphosphate + H2O + Nicotinamide adenine dinucleotide  (cytosol)
   MetaNetX MNXR97524

19. Dimethylallyltranstransferase (DMATT), EC 2.5.1.1
   Dimethylallyl diphosphate + Isopentenyl diphosphate => Geranyl diphosphate + Diphosphate  (cytosol)
   Genes: NP_bin_50_GM000737
   Rhea 22408, 22409; KEGG R01658; MetaNetX MNXR97512

20. Geranyltranstransferase (GRTT), EC 2.5.1.10
   Geranyl diphosphate + Isopentenyl diphosphate => Farnesyl diphosphate + Diphosphate  (cytosol)
   Genes: NP_bin_50_GM000737
   Rhea 19361, 19362; KEGG R02003; MetaNetX MNXR99634

21. Octaprenyl pyrophosphate synthase (OCTDPS), EC 2.5.1.90
   Farnesyl diphosphate + 5 Isopentenyl diphosphate => All-trans-Octaprenyl diphosphate + 5 Diphosphate  (cytosol)
   Genes: NP_bin_50_GM000737
   Rhea 27798, 27799; KEGG R09248; MetaNetX MNXR102153

22. 1,4-dihydroxy-2-naphthoate octaprenyltransferase (DHNAOT4), EC 2.5.1.74
   1,4-Dihydroxy-2-naphthoate + H+ + All-trans-Octaprenyl diphosphate => 2-Demethylmenaquinol 8 + CO2 + Diphosphate  (cytosol)
   Rhea 30099, 30100; MetaNetX MNXR97408

23. Undecaprenyl diphosphate synthase (UDCPDPS), EC 2.5.1.31
   Farnesyl diphosphate + 8 Isopentenyl diphosphate + H+ => 8 Diphosphate + Undecaprenyl diphosphate  (cytosol)
   Genes: NP_bin_50_GM000691
   MetaNetX MNXR105043

24. Erythrose 4-phosphate dehydrogenase (E4PD), EC 1.2.1.72
   D-Erythrose 4-phosphate + H2O + Nicotinamide adenine dinucleotide <=> 4-Phospho-D-erythronate + 2 H+ + Nicotinamide adenine dinucleotide - reduced  (cytosol)
   Genes: NP_bin_50_GM001153
   Rhea 12056, 12057; KEGG R01825; MetaNetX MNXR97842

25. Erythronate 4-phosphate (4per) dehydrogenase (PERD), EC 1.1.1.290
   4-Phospho-D-erythronate + Nicotinamide adenine dinucleotide <=> H+ + Nicotinamide adenine dinucleotide - reduced + 2-Oxo-3-hydroxy-4-phosphobutanoate  (cytosol)
   Genes: NP_bin_50_GM000919
   Rhea 18829, 18830; KEGG R04210; MetaNetX MNXR102495

26. Lipoyl-adenylate protein ligase (LIPAMPL)
   Lipoyl-AMP => AMP + Lipoate (protein bound)  (cytosol)
   Genes: NP_bin_50_GM000117
   MetaNetX MNXR101080

27. NAD diphosphatase (NADDP), EC 3.6.1.22, 3.6.1.9
   H2O + Nicotinamide adenine dinucleotide => AMP + 2 H+ + NMN  (cytosol)
   Genes: NP_bin_50_GM000423
   Rhea 11800, 11801; KEGG R00103; MetaNetX MNXR101861

28. Nicotinamide-nucleotide adenylyltransferase (NMNAT), EC 2.7.7.1, 2.7.7.18
   ATP + H+ + NMN => Nicotinamide adenine dinucleotide + Diphosphate  (cytosol)
   Genes: NP_bin_50_GM000493
   Rhea 21360, 21361; KEGG R00137; MetaNetX MNXR95841

29. Nicotinic acid mononucleotide pyrophosphorylase (NAMNPP), EC 6.3.4.21
   ATP + H2O + Nicotinate + 5-Phospho-alpha-D-ribose 1-diphosphate => ADP + Nicotinate D-ribonucleotide + Phosphate + Diphosphate  (cytosol)
   Rhea 36163, 36164; KEGG R01724; MetaNetX MNXR101909

30. Naphthoate synthase (NPHS), EC 4.1.3.36
   O-Succinylbenzoyl-CoA => Coenzyme A + 1,4-Dihydroxy-2-naphthoate  (cytosol)
   Rhea 15525, 15526; KEGG R04150; MetaNetX MNXR102012

31. Riboflavin kinase (RBFK), EC 2.7.1.26
   ATP + Riboflavin C17H20N4O6 => ADP + FMN C17H19N4O9P + H+  (cytosol)
   Genes: NP_bin_50_GM001094
   Rhea 14357, 14358; KEGG R00549; MetaNetX MNXR103429

32. FMN adenylyltransferase (FMNAT), EC 2.7.7.2
   ATP + FMN C17H19N4O9P + H+ => Flavin adenine dinucleotide oxidized + Diphosphate  (cytosol)
   Genes: NP_bin_50_GM001094
   Rhea 17237, 17238; KEGG R00161; MetaNetX MNXR95501

33. Acidphosphatase (THMDP), EC 3.1.3.2
   2 H2O + Thiamine diphosphate => H+ + 2 Phosphate + Thiamin  (cytosol)
   MetaNetX MNXR138860

34. D-alanine transaminase (ALATA_D2)
   D-Alanine + Pyridoxal 5'-phosphate => Pyridoxamine 5'-phosphate + Pyruvate  (cytosol)
   Genes: NP_bin_50_GM000498
   Rhea 28562, 28563; KEGG R01147; MetaNetX MNXR95697

35. Iron-sulfur cluster damage (peroxide, spontaneous) (FESD1s)
   2 [4Fe-4S] iron-sulfur cluster + Hydrogen peroxide + 2 H+ => 2 [3Fe-4S] damaged iron-sulfur cluster + 2 Iron (Fe3+) + 2 H2O  (cytosol)
   Genes: none (spontaneous)
   MetaNetX MNXR99585

36. Iron-sulfur cluster repair (FESR)
   [3Fe-4S] damaged iron-sulfur cluster + Fe2+ => [4Fe-4S] iron-sulfur cluster  (cytosol)
   MetaNetX MNXR99587

37. Pyridoxine 5'-phosphate oxidase (anaerboic (PDX5PO2)
   Nicotinamide adenine dinucleotide + Pyridoxine 5'-phosphate => H+ + Nicotinamide adenine dinucleotide - reduced + Pyridoxal 5'-phosphate  (cytosol)
   MetaNetX MNXR102437

38. Pyridoxal 5-phosphate phosphatase (PYDXPP), EC 3.1.3.74
   H2O + Pyridoxal 5'-phosphate => Phosphate + Pyridoxal  (cytosol)
   Genes: NP_bin_50_GM000713
   Rhea 20533, 20534; KEGG R00173; MetaNetX MNXR103368

39. Pyridoxal kinase (PYDXK), EC 2.7.1.35
   ATP + Pyridoxal => ADP + H+ + Pyridoxal 5'-phosphate  (cytosol)
   Rhea 10224, 10225; KEGG R00174; MetaNetX MNXR103361

40. Pyridoxine 5-phosphate phosphatase (PDXPP), EC 3.1.3.74
   H2O + Pyridoxine 5'-phosphate => Phosphate + Pyridoxine  (cytosol)
   Genes: NP_bin_50_GM000713
   Rhea 25112, 25113; KEGG R01911; MetaNetX MNXR102440

41. Pyridoxine kinase (PYDXNK), EC 2.7.1.35
   ATP + Pyridoxine => ADP + H+ + Pyridoxine 5'-phosphate  (cytosol)
   Genes: NP_bin_50_GM001268
   Rhea 25108, 25109; KEGG R01909; MetaNetX MNXR103362